Purine metabolism in an organism or community that the file does not name
Subsystem of HMR_ecModel (SysBioChalmers/EnzymeConstrained_humanModels), a genome-scale metabolic model of an organism or community that the file does not name. It holds 14 reactions.
The model file names no subsystems; reactions are grouped by the subsystem or pathway that their identifiers have in BiGG, VMH, KEGG or MetaCyc, so a group may be only a fragment of its pathway.

1. HMR_4451, EC 2.7.1.73
   ADP + GMP → ATP + guanosine  (mitochondria)

2. HMR_4664, EC 2.4.2.22
   PRPP + xanthine → PPi + xanthosine-5-phosphate  (cytosol)

3. HMR_9797
   adenine + H2O → hypoxanthine + NH3  (cytosol)

4. HMR_6605
   H2O + urate radical → hydroxide + urate  (cytosol)

5. (reversible)
   hydroxide + urate → H2O + urate radical  (cytosol)

6. HMR_6606
   ascorbate + urate radical → monodehydroascorbate + urate  (cytosol)

7. (reversible)
   monodehydroascorbate + urate → ascorbate + urate radical  (cytosol)

8. HMR 6607
   H2O + urate radical → hydroxyl radical + urate  (cytosol)

9. (reversible)
   hydroxyl radical + urate → H2O + urate radical  (cytosol)

10. Urate:Oxygen Oxidoreductase, EC 1.7.3.3
   H2O + O2 + urate → 5-hydroxyisourate + H2O2  (cytosol)

11. HMR_6610
   5-hydroxyisourate + H2O → allantoin + CO2  (cytosol)

12. HMR_6609, EC 3.5.2.5
   allantoin + H2O → allantoate  (cytosol)

13. (reversible), EC 3.5.2.5
   allantoate → allantoin + H2O  (cytosol)

14. (reversible), EC 1.7.3.3
   5-hydroxyisourate + H2O2 → H2O + O2 + urate  (cytosol)